Ubiquinone and other terpenoid-quinone biosynthesis in Klebsiella pneumoniae subsp rhinoscleris ATCC 13884
Subsystem of AGORA2 Klebsiella pneumoniae subsp rhinoscleris ATCC 13884, a genome-scale metabolic model of Klebsiella pneumoniae subsp rhinoscleris ATCC 13884, version 2.01. It holds 24 reactions and 20 genes.
Reactions are grouped by the subsystem they have in other AGORA2 strains.

reaction | equation | compartment | EC | gene rule | PMID
2OMMBOX: oxidoreductase | 2-Octaprenyl-3-methyl-6-methoxy-1,4-benzoquinone + NADPH + O2 -> H2O + NADP+ + 2-Octaprenyl-3-methyl-5-hydroxy-6-methoxy-1,4-benzoquinone | cytoplasm | 1.14.13.- | 667127.3.869_16.peg | -
DMQMT2: 3-demethylubiquinone-9 3-o-methyltransferase | S-Adenosyl-L-methionine + 2-Octaprenyl-3-methyl-5-hydroxy-6-methoxy-1,4-benzoquinone <-> S-Adenosyl-L-homocysteine + Ubiquinone-8 | cytoplasm | 2.1.1.64 | 667127.3.1253_11.peg or 667127.3.1253_11.peg or 667127.3.188_11.peg or 667127.3.188_11.peg | -
AMMQT8r: S-adenosylmethione:2-demthylmenaquinone methyltransferase (menaquinone 8) | 2-Demethylmenaquinone 8 + S-Adenosyl-L-methionine <-> S-Adenosyl-L-homocysteine + H+ + Menaquinone 8 | cytoplasm | - | 667127.3.5127.peg | -
AMMQLT8: S-adenosylmethione:2-demthylmenaquinole methyltransferase (menaquinone 8) | 2-Demethylmenaquinol 8 + S-Adenosyl-L-methionine -> S-Adenosyl-L-homocysteine + H+ + Menaquinol 8 | cytoplasm | 2.1.1.163 | - | -
CHRPL: Chorismate pyruvate lyase | chorismate -> 4-hydroxybenzoate + Pyruvate | cytoplasm | 4.1.3.40 | 667127.3.4300_1.peg | -
HBZOPT: Hydroxybenzoate octaprenyltransferase | 4-hydroxybenzoate + all-trans-Octaprenyl diphosphate -> 3-Octaprenyl-4-hydroxybenzoate + Diphosphate | cytoplasm | 2.5.1.39 | 667127.3.4299_4.peg | -
OPHBDC: Octaprenyl-hydroxybenzoate decarboxylase | 3-Octaprenyl-4-hydroxybenzoate + H+ -> 2-Octaprenylphenol + CO2 | cytoplasm | 4.1.1.- | 667127.3.5119_6.peg or 667127.3.56_6.peg | -
NOPHMO: R04987 | 2-Octaprenylphenol + H+ + NADPH + O2 -> 2-Octaprenyl-6-hydroxyphenol + H2O + NADP+ | cytoplasm | 1.14.13.- | 667127.3.2740.peg | -
OHPHM: 2-octaprenyl-6-hydroxyphenol methylase | 2-Octaprenyl-6-hydroxyphenol + S-Adenosyl-L-methionine -> 2-Octaprenyl-6-methoxyphenol + S-Adenosyl-L-homocysteine + H+ | cytoplasm | 2.1.1.222, 2.1.1.64 | 667127.3.1253_11.peg or 667127.3.1253_11.peg or 667127.3.188_11.peg or 667127.3.188_11.peg | -
2OMPHH: 2-octaprenyl-6-methoxyphenol hydroxylase | 2-Octaprenyl-6-methoxyphenol + O2 -> 2-Octaprenyl-6-methoxy-1,4-benzoquinone + H2O | cytoplasm | 1.14.13.- | 667127.3.2741.peg | -
OMPHHX3: 2-octaprenyl-6-methoxyphenol hydroxylase (anaerobic) | 2-Octaprenyl-6-methoxyphenol + 2 ATP + 3 H2O + NAD+ -> 2-Octaprenyl-6-methoxy-1,4-benzoquinol + 2 ADP + 3 H+ + NADH + 2 phosphate | cytoplasm | 1.14.13.- | - | -
OMBZLM: 2-Octaprenyl-6-methoxy-benzoquinol methylase | 2-Octaprenyl-6-methoxy-1,4-benzoquinol + S-Adenosyl-L-methionine -> 2-Octaprenyl-3-methyl-6-methoxy- 1,4-benzoquinol + S-Adenosyl-L-homocysteine + H+ | cytoplasm | 2.1.1.201 | - | -
OMMBLHX3: 2-Octaprenyl-3-methyl-6-methoxy-1,4-benzoquinol hydroxylase (anaerobic) | 2-Octaprenyl-3-methyl-6-methoxy- 1,4-benzoquinol + 2 ATP + 3 H2O + NAD+ -> 2-Octaprenyl-3-methyl-5-hydroxy-6-methoxy-1,4-benzoquinol + 2 ADP + 3 H+ + NADH + 2 phosphate | cytoplasm | 1.14.13.- | - | -
DMQMT: 3-Dimethylubiquinonol 3-methyltransferase | 2-Octaprenyl-3-methyl-5-hydroxy-6-methoxy-1,4-benzoquinol + S-Adenosyl-L-methionine -> S-Adenosyl-L-homocysteine + H+ + Ubiquinol-8 | cytoplasm | 2.1.1.64 | - | -
OPHHX3: 2-Octaprenylphenol hydroxylase (anaerobic) | 2-Octaprenylphenol + 2 ATP + 3 H2O + NAD+ -> 2-Octaprenyl-6-hydroxyphenol + 2 ADP + 3 H+ + NADH + 2 phosphate | cytoplasm | - | - | -
ICHORS: isochorismate synthase | chorismate <-> Isochorismate | cytoplasm | 5.4.99.6 | 667127.3.222.peg or 667127.3.223.peg | -
SEPHCHS: 2-succinyl-5-enolpyruvyl-6-hydroxy-3-cyclohexene-1-carboxylic-acid synthase | 2-Oxoglutarate + H+ + Isochorismate -> 2-Succinyl-5-enolpyruvyl-6-hydroxy-3-cyclohexene-1-carboxylate + CO2 | cytoplasm | 2.2.1.9 | 667127.3.221.peg | -
SHCHCS3: 2-succinyl-6-hydroxy-2,4-cyclohexadiene-1-carboxylate synthase | 2-Succinyl-5-enolpyruvyl-6-hydroxy-3-cyclohexene-1-carboxylate -> 2-Succinyl-6-hydroxy-2,4-cyclohexadiene-1-carboxylate + Pyruvate | cytoplasm | 4.2.99.20 | 667127.3.220.peg | -
SUCBZS: O-succinylbenzoate-CoA synthase | 2-Succinyl-6-hydroxy-2,4-cyclohexadiene-1-carboxylate -> H2O + o-Succinylbenzoate | cytoplasm | 4.2.1.- | 667127.3.218.peg | -
SUCBZL: o-succinylbenzoate-CoA ligase | ATP + CoA + o-Succinylbenzoate -> AMP + Diphosphate + O-Succinylbenzoyl-CoA | cytoplasm | 6.2.1.26 | 667127.3.217.peg | -
DHNAS: 1,4-dihydroxy-2-naphthoyl-CoA synthase | H+ + O-Succinylbenzoyl-CoA -> 1,4-Dihydroxy-2-naphthoyl-CoA + H2O | cytoplasm | - | BN1223_RS05665 | -
NCOAH: 1,4-dihydroxy-2-naphthoyl-CoA hydrolase | 1,4-Dihydroxy-2-naphthoyl-CoA + H2O -> CoA + 1,4-Dihydroxy-2-naphthoate + H+ | cytoplasm | - | 667127.3.1942.peg | -
DHNAOT: 1,4-dihydroxy-2-naphthoate octaprenyltransferase | 1,4-Dihydroxy-2-naphthoate + all-trans-Octaprenyl diphosphate -> 2-Demethylmenaquinone 8 + CO2 + H+ + Diphosphate | cytoplasm | - | 667127.3.4964.peg | -
NPHS: naphthoate synthase | O-Succinylbenzoyl-CoA -> CoA + 1,4-Dihydroxy-2-naphthoate | cytoplasm | 4.1.3.36 | 667127.3.219.peg | -

Genes: 667127.3.869_16.peg, 667127.3.2741.peg, 667127.3.5127.peg, 667127.3.4300_1.peg, 667127.3.4964.peg, BN1223_RS05665, 667127.3.1253_11.peg, 667127.3.188_11.peg, 667127.3.4299_4.peg, 667127.3.222.peg, 667127.3.223.peg, 667127.3.1942.peg, 667127.3.2740.peg, 667127.3.219.peg, 667127.3.5119_6.peg, 667127.3.56_6.peg, 667127.3.221.peg, 667127.3.220.peg, 667127.3.217.peg, 667127.3.218.peg